Two-component system - Variovorax sp. EBFNA2
KEGG pathway vae02020
Organism: Variovorax sp. EBFNA2 (Prokaryotes > Bacteria > Betaproteobacteria > Variovorax)
Projected from a reference pathway through KEGG orthologs, so not all of it need apply to this organism.
Only part of this genome's gene assignments is listed here.
Class: Environmental Information Processing > Signal transduction

Two-component signal transduction systems enable bacteria to sense, respond, and adapt to changes in their environment or in their intracellular state. Each two-component system consists of a sensor protein-histidine kinase (HK) and a response regulator (RR). In the prototypical two-component pathway, the sensor HK phosphorylates its own conserved His residue in response to a signal(s) in the environment. Subsequently, the phosphoryl group of HK is transferred onto a specific Asp residue on the RR. The activated RR can then effect changes in cellular physiology, often by regulating gene expression. Two-component pathways thus often enable cells to sense and respond to stimuli by inducing changes in transcription.

Interactions and regulation (reference wiring, genes placed by orthology):
Orthophosphate is linked to phoR (relation type not given).
phoR activates phoB by phosphorylation.
creC activates creB by phosphorylation.
kdpE induces expression of kdpA, kdpB and kdpC.
Nitrogen is linked to glnL (relation type not given).
glnL activates ntrC by phosphorylation.
rpoN induces expression of RZE79_29880 [pilA].
The complex of RZE79_26310 [pilJ] + RZE79_26315 [pilI] activates RZE79_26325 [pilG] and RZE79_26320 [pilH] by phosphorylation.
cheA activates RZE79_12790 [cheBR] by phosphorylation.

Genes:
narH (RZE79_33410): nitrate reductase / nitrite oxidoreductase, beta subunit [K00371; EC 1.7.5.1, 1.7.99.-]
narI (RZE79_33420): nitrate reductase gamma subunit [K00374; EC 1.7.5.1, 1.7.99.-]
ccoN (RZE79_24795): cytochrome c oxidase cbb3-type subunit I [K00404; EC 7.1.1.9]
ccoO (RZE79_24790): cytochrome c oxidase cbb3-type subunit II [K00405]
ccoP (RZE79_24780): cytochrome c oxidase cbb3-type subunit III [K00406]
petA (RZE79_05695): ubiquinol-cytochrome c reductase iron-sulfur subunit [K00411; EC 7.1.1.8]
cydX (RZE79_11625): cytochrome bd-I ubiquinol oxidase subunit X [K00424; EC 7.1.1.7]
cydB (RZE79_11620): cytochrome bd ubiquinol oxidase subunit II [K00426; EC 7.1.1.7]
RZE79_07465: CheR family methyltransferase [K00575; EC 2.1.1.80]
RZE79_26740: acetyl-CoA C-acetyltransferase [K00626; EC 2.3.1.9]
RZE79_26795: acetyl-CoA acetyltransferase [K00626; EC 2.3.1.9]
kdpA (RZE79_28620): potassium-transporting ATPase potassium-binding subunit [K01546]
kdpB (RZE79_28615): potassium-transporting ATPase ATP-binding subunit [K01547; EC 7.2.2.6]
kdpC (RZE79_28610): potassium-transporting ATPase KdpC subunit [K01548]
pstS (RZE79_17450): phosphate transport system substrate-binding protein [K02040]
cpaB (RZE79_19545): (GenBank) Flp pilus assembly protein CpaB [K02279]
cpaB (RZE79_25950): (GenBank) Flp pilus assembly protein CpaB [K02279]
RZE79_19540: type II and III secretion system protein family protein [K02280]
RZE79_25955: type II and III secretion system protein family protein [K02280]
RZE79_19505: AAA family ATPase [K02282]
RZE79_25960: histidine kinase [K02282]
RZE79_19500: CpaF family protein [K02283; EC 7.4.2.8]
RZE79_25965: CpaF family protein [K02283; EC 7.4.2.8]
dnaA (RZE79_00005): chromosomal replication initiator protein [K02313]
flgM (RZE79_07210): negative regulator of flagellin synthesis FlgM [K02398]
flhC (RZE79_07440): flagellar transcriptional activator FlhC [K02402]
flhD (RZE79_07435): flagellar transcriptional activator FlhD [K02403]
motA (RZE79_07445): chemotaxis protein MotA [K02556]
RZE79_29880: pilin [K02650]
RZE79_19525: Flp family type IVb pilin [K02651]
RZE79_19530: Flp family type IVb pilin [K02651]
RZE79_25940: Flp family type IVb pilin [K02651]
RZE79_26325: response regulator [K02657]
RZE79_26320: response regulator [K02658]
RZE79_26315: chemotaxis protein CheW [K02659]
RZE79_26310: methyl-accepting chemotaxis protein [K02660]
rpoN (RZE79_02545): RNA polymerase sigma-54 factor [K03092]
rpoN (RZE79_12730): RNA polymerase sigma-54 factor [K03092]
cheA (RZE79_07455): two-component system, chemotaxis family, sensor kinase CheA [K03407; EC 2.7.13.3]
uraH (RZE79_08190): hydroxyisourate hydrolase [K07127; EC 3.5.2.17]
msrP (RZE79_05230): methionine sulfoxide reductase catalytic subunit [K07147; EC 1.8.-.-]
RZE79_08145: FecR domain-containing protein [K07165]
RZE79_09280: FecR domain-containing protein [K07165]
RZE79_15065: FecR domain-containing protein [K07165]
RZE79_19590: FecR domain-containing protein [K07165]
RZE79_21650: FecR domain-containing protein [K07165]
RZE79_31495: FecR domain-containing protein [K07165]
RZE79_34200: FecR domain-containing protein [K07165]
RZE79_03180: molecular chaperone [K07346]
RZE79_20945: molecular chaperone [K07346]
RZE79_24905: fimbria\/pilus periplasmic chaperone [K07346]
RZE79_03175: fimbria\/pilus outer membrane usher protein [K07347]
RZE79_15885: fimbria\/pilus outer membrane usher protein [K07347]
RZE79_20940: fimbria\/pilus outer membrane usher protein [K07347]
RZE79_24910: fimbria\/pilus outer membrane usher protein [K07347]
phoR (RZE79_17420): two-component system, OmpR family, phosphate regulon sensor histidine kinase PhoR [K07636; EC 2.7.13.3]
creC (RZE79_00135): two-component system, OmpR family, sensor histidine kinase CreC [K07641; EC 2.7.13.3]
phoB (RZE79_17425): two-component system, OmpR family, phosphate regulon response regulator PhoB [K07657]
creB (RZE79_00140): two-component system, OmpR family, catabolic regulation response regulator CreB [K07663]
kdpE (RZE79_28590): two-component system, OmpR family, KDP operon response regulator KdpE [K07667]
glnL (RZE79_09615): two-component system, NtrC family, nitrogen regulation sensor histidine kinase GlnL [K07708; EC 2.7.13.3]
ntrC (RZE79_09620): two-component system, NtrC family, nitrogen regulation response regulator GlnG [K07712]
RZE79_13615: tripartite tricarboxylate transporter TctB family protein [K07794]
RZE79_28695: c-type cytochrome [K08738]
RZE79_03685: transporter substrate-binding domain-containing protein [K10001]
RZE79_03690: amino acid ABC transporter permease [K10003]
RZE79_28775: Crp/Fnr family transcriptional regulator [K10914]
RZE79_07985: C4-dicarboxylate transporter DctA [K11103]
dctP (RZE79_08920): TRAP transporter substrate-binding protein DctP [K11688]
RZE79_09890: TRAP transporter substrate-binding protein [K11688]
RZE79_21950: TRAP transporter substrate-binding protein [K11688]
RZE79_07925: TRAP transporter small permease [K11689]
RZE79_08930: TRAP transporter small permease subunit [K11689]
RZE79_09880: TRAP transporter small permease [K11689]
RZE79_10320: TRAP transporter small permease [K11689]
RZE79_03555: TRAP transporter large permease [K11690]
RZE79_03715: TRAP transporter large permease [K11690]
RZE79_09875: TRAP transporter large permease subunit [K11690]
RZE79_17195: TolC family protein [K12340]
RZE79_22050: TolC family outer membrane protein [K12340]
RZE79_19495: type II secretion system F family protein [K12510]
RZE79_25970: type II secretion system F family protein [K12510]
RZE79_19490: type II secretion system F family protein [K12511]
RZE79_25975: type II secretion system F family protein [K12511]
RZE79_12790: CheR family methyltransferase [K13924; EC 2.1.1.80, 3.1.1.61]
RZE79_05660: polysaccharide biosynthesis tyrosine autokinase [K16692; EC 2.7.10.3]
RZE79_11370: hybrid sensor histidine kinase/response regulator [K20975; EC 2.7.13.3]
RZE79_05740: TRAP transporter large permease subunit [K21393]
RZE79_21655: sigma-70 family RNA polymerase sigma factor [K23514]
RZE79_20935: spore coat U domain-containing protein [K27078]
RZE79_20950: spore coat protein U domain-containing protein [K27078]
RZE79_24900: spore coat protein U domain-containing protein [K27078]
RZE79_24915: spore coat U domain-containing protein [K27078]
RZE79_25980: hypothetical protein [K27079]
RZE79_26000: TadG family pilus assembly protein [K27080]
